AGORA2 Lactobacillus rhamnosus GG ATCC 53103: Methionine and cysteine metabolism
Organism: Lactobacillus rhamnosus GG ATCC 53103
17 reactions and 16 genes.
Reactions are grouped by the subsystem they have in other AGORA2 strains.

1. Methyltransferase, EC 2.1.1.-
   5 Methyltetrahydropteroyltri L glutamate + S-Adenosyl-L-homocysteine + H+ ⇌ S-Adenosyl-L-methionine + Tetrahydropteroyltri L glutamate  (cytoplasm)
   Genes: 568703.33.peg.598

2. Adenosylhomocysteinase, EC 3.3.1.1
   S-Adenosyl-L-homocysteine + H2O ⇌ Adenosine + L-homocysteine  (cytoplasm)

3. Cystathionine Beta-Synthase, EC 4.2.1.22
   L-homocysteine + L-serine → L-cystathionine + H2O  (cytoplasm)
   Genes: 568703.3.569_5.peg

4. Cystathionine G-Lyase, EC 4.4.1.1
   L-cystathionine + H2O → 2-Oxobutanoate + L-cysteine + Ammonium  (cytoplasm)
   Genes: 568703.33.peg.573

5. Cysteine Desulfhydrase, EC 4.4.1.1
   L-cysteine + H2O → Hydrogen sulfide + Ammonium + Pyruvate  (cytoplasm)
   Genes: 568703.33.peg.573

6. cysteine synthase, EC 2.5.1.47
   O-Acetyl-L-serine + Hydrogen sulfide → Acetate + L-cysteine + H+  (cytoplasm)
   Genes: 568703.3.569_5.peg

7. cysteine synthase (Thiosulfate), EC 2.5.1.47
   O-Acetyl-L-serine + Reduced thioredoxin + thiosulfate(2-) ⇌ Acetate + L-cysteine + H+ + Sulfite + Oxidized thioredoxin  (cytoplasm)
   Genes: 568703.33.peg.570

8. L-methionine-S-oxide reductase, reversible, EC 1.8.4.13, 1.8.4.14
   L-Methionine Sulfoxide + Reduced thioredoxin ⇌ H2O + L-methionine + Oxidized thioredoxin  (cytoplasm)
   Genes: 568703.33.peg.1213 or 568703.33.peg.1400

9. Methionine Adenosyltransferase, EC 2.5.1.6
   ATP + H2O + L-methionine → S-Adenosyl-L-methionine + phosphate + Diphosphate  (cytoplasm)
   Genes: 568703.33.peg.831

10. Methionine Synthase, EC 2.1.1.13
   5-Methyltetrahydrofolate + L-homocysteine → H+ + L-methionine + 5,6,7,8-Tetrahydrofolate  (cytoplasm)

11. 5 methyltetrahydropteroyltriglutamate homocysteine S methyltransferase, EC 2.1.1.14
   5 Methyltetrahydropteroyltri L glutamate + L-homocysteine → L-methionine + Tetrahydropteroyltri L glutamate  (cytoplasm)
   Genes: 568703.3.597_18.peg

12. S-adenosylhomocysteine nucleosidase reversible, EC 3.2.2.9
   S-Adenosyl-L-homocysteine + H2O ⇌ Adenine + S-Ribosyl-L-homocysteine  (cytoplasm)
   Genes: 568703.33.peg.1295 and 568703.33.peg.1295

13. S-ribosylhomocysteine cleavage enzyme, EC 4.4.1.21
   S-Ribosyl-L-homocysteine → 4,5-dihydroxy-2,3-pentanedione + L-homocysteine  (cytoplasm)
   Genes: 568703.33.peg.758

14. homoserine O-succinyltransferase, EC 2.3.1.46
   L-homoserine + Succinyl-CoA → CoA + O-Succinyl-L-homoserine  (cytoplasm)
   Genes: 568703.3.568.peg

15. Serine acetyltransferase (EC 2.3.1.30)
   Acetyl-CoA + L-serine → O-Acetyl-L-serine + CoA  (cytoplasm)
   Genes: 568703.3.114_3.peg or 568703.3.43_4.peg

16. 2-keto-4-methylthiobutyrate transamination, EC 2.6.1.5, 2.6.1.57
   2-keto-4-methylthiobutyrate + L-glutamate → 2-Oxoglutarate + L-methionine  (cytoplasm)
   Genes: 568703.33.peg.2950

17. L-Serine Ammonia-Lyase Ec:4.3.1.17
   L-serine → Ammonium + Pyruvate  (cytoplasm)
   Genes: 568703.33.peg.1211 and 568703.33.peg.1210

Genes: 568703.33.peg.598, 568703.33.peg.1295, 568703.33.peg.573, 568703.3.569_5.peg, 568703.33.peg.570, 568703.3.568.peg, 568703.33.peg.831, 568703.33.peg.1213, 568703.33.peg.1400, 568703.3.597_18.peg, 568703.33.peg.758, 568703.3.114_3.peg, 568703.3.43_4.peg, 568703.33.peg.2950, 568703.33.peg.1211, 568703.33.peg.1210